Pathway: Metabolic pathways - Anarhichas minor (spotted wolffish) (part 5 of 7)
KEGG pathway amir01100
Organism: Anarhichas minor (spotted wolffish) (Eukaryotes > Animals > Fishes > other Teleostei)
Projected from a reference pathway through KEGG orthologs, so not all of it need apply to this organism.
Only part of this genome's gene assignments is listed here.

[Further reactions]
* 3-Fumarylpyruvate <=> Fumarate + Pyruvate. 3-Fumarylpyruvate + H2O <=> Fumarate + Pyruvate (R01085, EC 3.7.1.5). Catalysed by acylpyruvate hydrolase: fahd1 (142944873).
* Gentisate aldehyde <=> 2,5-Dihydroxybenzoate. 2,5-Dihydroxybenzoate + Hydrogen peroxide <=> Gentisate aldehyde + Oxygen + H2O (R02657, EC 1.2.3.1). Catalysed by aldehyde oxidase: aox6.
* L-Phenylalanine <=> Phenethylamine. L-Phenylalanine <=> Phenethylamine + CO2 (R00699, EC 4.1.1.28). Catalysed by aromatic-L-amino-acid/L-tryptophan decarboxylase: ddc.
* 3-(4-Hydroxyphenyl)pyruvate <=> 2-Hydroxy-3-(4-hydroxyphenyl)propenoate (R03342, EC 5.3.2.1). Catalysed by phenylpyruvate tautomerase: mif.
* 4-Hydroxyphenylacetaldehyde <=> 4-Hydroxyphenylacetate. 4-Hydroxyphenylacetaldehyde + NAD+ + H2O <=> 4-Hydroxyphenylacetate + NADH + H+ (R02695, EC 1.2.1.5). Catalysed by aldehyde dehydrogenase (NAD(P)+): aldh3b4.
* 4-Hydroxyphenylacetaldehyde <=> 4-Hydroxyphenylacetate. 4-Hydroxyphenylacetaldehyde + NADP+ + H2O <=> 4-Hydroxyphenylacetate + NADPH + H+ (R02697, EC 1.2.1.5). Catalysed by aldehyde dehydrogenase (NAD(P)+): aldh3b4.
* Mandelonitrile <=> Prunasin. Prunasin + H2O <=> Mandelonitrile + D-Glucose (R02558, EC 3.2.1.21). Catalysed by beta-glucosidase: gba3 (142971802).
* Prunasin <=> Amygdalin. Prunasin + D-Glucose <=> Amygdalin + H2O (R02985, EC 3.2.1.21). Catalysed by beta-glucosidase: gba3.
* Quercetin <=> Isoquercitrin. Isoquercitrin + H2O <=> Quercetin + beta-D-Glucose (R13065, EC 3.2.1.21). Catalysed by beta-glucosidase: gba3.
* 4-Coumaryl alcohol <=> p-Hydroxyphenyl lignin (R04007, EC 1.11.1.7). Catalysed by peroxiredoxin 6: prdx6 (142946323), 142956116.
* Coniferyl alcohol <=> Guaiacyl lignin (R02596, EC 1.11.1.7). Catalysed by peroxiredoxin 6: prdx6, 142956116.
* Sinapyl alcohol <=> Syringyl lignin (R03919, EC 1.11.1.7). Catalysed by peroxiredoxin 6: prdx6, 142956116.
* cis-Aconitate <=> Itaconate. cis-Aconitate <=> Itaconate + CO2 (R02243, EC 4.1.1.6). Catalysed by aconitate decarboxylase: irg1l (142962384).
* 3-Phospho-D-glyceroyl phosphate <=> 2,3-Bisphospho-D-glycerate (R01662, EC 5.4.2.4). Catalysed by bisphosphoglycerate/phosphoglycerate mutase: bpgm.
* 2,3-Bisphospho-D-glycerate <=> 3-Phospho-D-glycerate. 2,3-Bisphospho-D-glycerate + Protein histidine <=> 3-Phospho-D-glycerate + Protein N(tau)-phospho-L-histidine (R01516, EC 5.4.2.11). Catalysed by bisphosphoglycerate/phosphoglycerate mutase: bpgm.
* 2,3-Bisphospho-D-glycerate <=> 2-Phospho-D-glycerate. 2,3-Bisphospho-D-glycerate + H2O <=> 2-Phospho-D-glycerate + Orthophosphate (R09532, EC 3.1.3.80). Catalysed by multiple inositol-polyphosphate phosphatase / 2,3-bisphosphoglycerate 3-phosphatase: 142931803.
* D-Ribulose 5-phosphate <=> D-Ribulose. ATP + D-Ribulose <=> ADP + D-Ribulose 5-phosphate (R01526, EC 2.7.1.47). Catalysed by D-ribulokinase: fggy (142956113).
* GMP <=> GDP. GDP + H2O <=> GMP + Orthophosphate (R00328, EC 3.6.1.6). Catalysed by ectonucleoside triphosphate diphosphohydrolase 4: entpd4 (142964520).
* GDP <=> GTP. GTP + Pyruvate <=> GDP + Phosphoenolpyruvate (R00430, EC 2.7.1.40). Catalysed by pyruvate kinase: pkma, pkmb.
* GTP <=> 3',5'-Cyclic GMP. GTP <=> 3',5'-Cyclic GMP + Diphosphate (R00434, EC 4.6.1.1, 4.6.1.2). Catalysed by adenylate cyclase 1: adcy1a (142947052), 142956821; adenylate cyclase 2: 142931434, adcy2a (142938147); adenylate cyclase 3: 142942402, adcy3a (142964837); adenylate cyclase 5: adcy5 (142943529); adenylate cyclase 7: adcy7 (142933826); adenylate cyclase 8: 142941888, adcy8 (142955958); guanylate cyclase soluble subunit alpha: gucy1a2 (142959233); guanylate cyclase soluble subunit beta: gucy1b1 (142949999); heat-stable enterotoxin receptor: gucy2ca (142936518), gucy2cb (142951614); guanylate cyclase 2D/E: 142943492.
* 3',5'-Cyclic GMP <=> GMP. 3',5'-Cyclic GMP + H2O <=> GMP (R01234, EC 3.1.4.17, 3.1.4.35). Catalysed by rod cGMP-specific 3',5'-cyclic phosphodiesterase subunit alpha: pde6a (142964741); dual 3',5'-cyclic-AMP and -GMP phosphodiesterase 11: pde11a (142962839), pde11al (142969670); rod cGMP-specific 3',5'-cyclic phosphodiesterase subunit beta: pde6b (142964545); retinal rod rhodopsin-sensitive cGMP 3',5'-cyclic phosphodiesterase subunit delta: pde6d (142935104); retinal rod rhodopsin-sensitive cGMP 3',5'-cyclic phosphodiesterase subunit gamma: pde6gb (142938327); high affinity cGMP-specific 3',5'-cyclic phosphodiesterase 9: pde9aa (142937919), pde9ac (142959271); cGMP-specific 3',5'-cyclic phosphodiesterase: pde5ab (142946101); cGMP-dependent 3',5'-cyclic phosphodiesterase: pde2a (142959314); cAMP and cAMP-inhibited cGMP 3',5'-cyclic phosphodiesterase 10: pde10a (142933033).
* Guanine <=> GMP. GMP + Diphosphate <=> Guanine + 5-Phospho-alpha-D-ribose 1-diphosphate (R01229, EC 2.4.2.8). Catalysed by hypoxanthine phosphoribosyltransferase: hprt1l (142947401), hprt1 (142963206).
* Xanthine <=> Xanthosine 5'-phosphate. Xanthosine 5'-phosphate + Diphosphate <=> Xanthine + 5-Phospho-alpha-D-ribose 1-diphosphate (R02142, EC 2.4.2.8). Catalysed by hypoxanthine phosphoribosyltransferase: hprt1l, hprt1.
* Xanthosine 5'-phosphate <=> Xanthosine. Xanthosine 5'-phosphate + H2O <=> Xanthosine + Orthophosphate (R02719, EC 3.1.3.5). Catalysed by 5'-nucleotidase: 142942244, nt5c2a, nt5c2l1, nt5c2b, 142968299, nt5c1aa.
* 1,7-Dimethylxanthine <=> 1,7-Dimethyluric acid. 1,7-Dimethylxanthine + Oxygen + H2O <=> 1,7-Dimethyluric acid + Hydrogen peroxide (R07977, EC 1.17.3.2). Catalysed by xanthine dehydrogenase/oxidase: xdh.
* Deoxyguanosine <=> dGMP. dGMP + H2O <=> Deoxyguanosine + Orthophosphate (R01968, EC 3.1.3.5, 3.1.3.89). Catalysed by 5'-nucleotidase: 142942244, nt5c2a, nt5c2l1, nt5c2b, 142968299, nt5c1aa; 5'-deoxynucleotidase: hddc2 (142942326).
* Tetrahydrofolate <=> 10-Formyltetrahydrofolate. 10-Formyltetrahydrofolate + NADP+ + H2O <=> Tetrahydrofolate + CO2 + NADPH + H+ (R00941, EC 1.5.1.6). Catalysed by formyltetrahydrofolate dehydrogenase: aldh1l2 (142931971), aldh1l1 (142955494).
* 5,10-Methylenetetrahydrofolate <=> 5-Methyltetrahydrofolate. 5-Methyltetrahydrofolate + NADP+ <=> 5,10-Methylenetetrahydrofolate + NADPH + H+ (R01224, EC 1.5.1.53). Catalysed by methylenetetrahydrofolate reductase (NADPH): mthfr (142938517).
* Tetrahydrofolate <=> 5,10-Methenyltetrahydrofolate. 5'-Phosphoribosylglycinamide + 5,10-Methenyltetrahydrofolate + H2O <=> 5'-Phosphoribosyl-N-formylglycinamide + Tetrahydrofolate (R04326, EC 2.1.2.2). Catalysed by phosphoribosylamine--glycine ligase / phosphoribosylglycinamide formyltransferase / phosphoribosylformylglycinamidine cyclo-ligase: gart.
* AMP <=> Adenosine. ATP + Adenosine <=> ADP + AMP (R00185, EC 2.7.1.20). Catalysed by adenosine kinase: adka (142932974), adkb (142951932).
* AMP <=> Adenine. AMP + Diphosphate <=> Adenine + 5-Phospho-alpha-D-ribose 1-diphosphate (R00190, EC 2.4.2.7). Catalysed by adenine phosphoribosyltransferase: aprt (142932761).
* P1,P4-Bis(5'-adenosyl)tetraphosphate <=> ATP. P1,P4-Bis(5'-adenosyl)tetraphosphate + H2O <=> ATP + AMP (R00184, EC 3.6.1.17). Catalysed by bis(5'-nucleosidyl)-tetraphosphatase: nudt2 (142954624).
* ATP <=> 3',5'-Cyclic AMP. ATP <=> 3',5'-Cyclic AMP + Diphosphate (R00089, EC 4.6.1.1). Catalysed by adenylate cyclase 1: adcy1a, 142956821; adenylate cyclase 2: 142931434, adcy2a; adenylate cyclase 3: 142942402, adcy3a; adenylate cyclase 5: adcy5; adenylate cyclase 7: adcy7; adenylate cyclase 8: 142941888, adcy8.
* 3',5'-Cyclic AMP <=> AMP. 3',5'-Cyclic AMP + H2O <=> AMP (R00191, EC 3.1.4.17, 3.1.4.53). Catalysed by cAMP-specific phosphodiesterase 4: pde4a (142945053), pde4cb (142946730), pde4ba (142946789), 142949758, 142956082, 142956330, pde4d (142957744); dual 3',5'-cyclic-AMP and -GMP phosphodiesterase 11: pde11a, pde11al; cGMP-dependent 3',5'-cyclic phosphodiesterase: pde2a; high affinity cAMP-specific 3',5'-cyclic phosphodiesterase 7: pde7a (142937521), 142942186; high affinity cAMP-specific and IBMX-insensitive 3',5'-cyclic phosphodiesterase 8: pde8a (142933751), pde8b (142934137); cAMP and cAMP-inhibited cGMP 3',5'-cyclic phosphodiesterase 10: pde10a.
* dATP <=> dADP. dATP + Pyruvate <=> dADP + Phosphoenolpyruvate (R01138, EC 2.7.1.40). Catalysed by pyruvate kinase: pkma, pkmb.
* dADP <=> dAMP. ATP + dAMP <=> ADP + dADP (R01547, EC 2.7.4.3). Catalysed by adenylate kinase: ak6.
* dAMP <=> Deoxyadenosine. dAMP + H2O <=> Deoxyadenosine + Orthophosphate (R02088, EC 3.1.3.5, 3.1.3.89). Catalysed by 5'-nucleotidase: 142942244, nt5c2a, nt5c2l1, nt5c2b, 142968299, nt5c1aa; 5'-deoxynucleotidase: hddc2.
* Sulfite <=> Sulfate. Sulfite + Oxygen + H2O <=> Sulfate + Hydrogen peroxide (R00533, EC 1.8.3.1). Catalysed by sulfite oxidase: suox (142970661).
* Hydrogen sulfide <=> S-Sulfanylglutathione. Hydrogen sulfide + Glutathione + Quinone <=> S-Sulfanylglutathione + Hydroquinone (R11929, EC 1.8.5.8). Catalysed by eukaryotic sulfide quinone oxidoreductase: 142947594, sqor (142947595).
* 1-(5'-Phosphoribosyl)-5-amino-4-imidazolecarboxamide <=> 5-Amino-4-imidazolecarboxyamide. 1-(5'-Phosphoribosyl)-5-amino-4-imidazolecarboxamide + Diphosphate <=> 5-Amino-4-imidazolecarboxyamide + 5-Phospho-alpha-D-ribose 1-diphosphate (R04378, EC 2.4.2.7). Catalysed by adenine phosphoribosyltransferase: aprt.
* IMP <=> Hypoxanthine. IMP + Diphosphate <=> Hypoxanthine + 5-Phospho-alpha-D-ribose 1-diphosphate (R01132, EC 2.4.2.8). Catalysed by hypoxanthine phosphoribosyltransferase: hprt1l, hprt1.
* IMP <=> GMP. IMP + Ammonia + NADP+ <=> GMP + NADPH + H+ (R01134, EC 1.7.1.7). Catalysed by GMP reductase: gmpr2 (142950928), 142956066, gmpr (142964931).
* 3-Methyl-2-oxobutanoic acid <=> [Dihydrolipoyllysine-residue (2-methylpropanoyl)transferase] S-(2-methylpropanoyl)dihydrolipoyllysine. 3-Methyl-2-oxobutanoic acid + Enzyme N6-(lipoyl)lysine <=> [Dihydrolipoyllysine-residue (2-methylpropanoyl)transferase] S-(2-methylpropanoyl)dihydrolipoyllysine + CO2 (R01701, EC 1.2.4.4). Catalysed by 2-oxoisovalerate dehydrogenase E1 component subunit alpha: bckdha.
* 2-Oxobutanoate <=> 2-(alpha-Hydroxypropyl)thiamine diphosphate. 2-Oxobutanoate + Thiamin diphosphate <=> 2-(alpha-Hydroxypropyl)thiamine diphosphate + CO2 (R10996, EC 1.2.4.4). Catalysed by 2-oxoisovalerate dehydrogenase E1 component subunit alpha: bckdha.
* 2-(alpha-Hydroxypropyl)thiamine diphosphate <=> Enzyme N6-(S-propyldihydrolipoyl)lysine. 2-(alpha-Hydroxypropyl)thiamine diphosphate + Enzyme N6-(lipoyl)lysine <=> Enzyme N6-(S-propyldihydrolipoyl)lysine + Thiamin diphosphate (R10997, EC 1.2.4.4). Catalysed by 2-oxoisovalerate dehydrogenase E1 component subunit alpha: bckdha.
* (S)-3-Methyl-2-oxopentanoic acid <=> [Dihydrolipoyllysine-residue (2-methylpropanoyl)transferase] S-(2-methylbutanoyl)dihydrolipoyllysine. (S)-3-Methyl-2-oxopentanoic acid + Enzyme N6-(lipoyl)lysine <=> [Dihydrolipoyllysine-residue (2-methylpropanoyl)transferase] S-(2-methylbutanoyl)dihydrolipoyllysine + CO2 (R04225, EC 1.2.4.4). Catalysed by 2-oxoisovalerate dehydrogenase E1 component subunit alpha: bckdha.
* (S)-2-Methylbutanoyl-CoA <=> [Dihydrolipoyllysine-residue (2-methylpropanoyl)transferase] S-(2-methylbutanoyl)dihydrolipoyllysine. (S)-2-Methylbutanoyl-CoA + Enzyme N6-(dihydrolipoyl)lysine <=> CoA + [Dihydrolipoyllysine-residue (2-methylpropanoyl)transferase] S-(2-methylbutanoyl)dihydrolipoyllysine (R03174, EC 2.3.1.168). Catalysed by 2-oxoisovalerate dehydrogenase E2 component (dihydrolipoyl transacylase): dbt.
* D-Fructose 1-phosphate <=> Glycerone phosphate. D-Fructose 1-phosphate <=> Glycerone phosphate + D-Glyceraldehyde (R02568, EC 4.1.2.13). Catalysed by fructose-bisphosphate aldolase, class I: 142938667, aldoab, 142959457, aldocb, aldob.
* beta-D-Glucose <=> beta-D-Glucose 6-phosphate. ATP + beta-D-Glucose <=> ADP + beta-D-Glucose 6-phosphate (R01600, EC 2.7.1.2). Catalysed by glucokinase: gck.
* alpha-D-Glucose 6-phosphate <=> alpha-D-Glucose. alpha-D-Glucose 6-phosphate + H2O <=> alpha-D-Glucose + Orthophosphate (R01788, EC 3.1.3.9). Catalysed by glucose-6-phosphatase: g6pc1a.2 (142951378), g6pc3 (142952069).
* (Man)1 (Ser/Thr)1 <=> (GlcNAc)1 (Man)1 (Ser/Thr)1. UDP-N-acetyl-D-glucosamine + G13027 <=> UDP + G13026 (R07619, EC 2.4.1.-). Catalysed by beta-1,2-N-acetylglucosaminyltransferase: pomgnt1 (142939309).
* CMP <=> Cytidine. CMP + H2O <=> Cytidine + Orthophosphate (R00511, EC 3.1.3.5). Catalysed by 5'-nucleotidase: 142942244, nt5c2a, nt5c2l1, nt5c2b, 142968299, nt5c1aa.
* Cytidine <=> Uridine. Cytidine + H2O <=> Uridine + Ammonia (R01878, EC 3.5.4.5). Catalysed by cytidine deaminase: 142950963.
* Uracil <=> Pseudouridine 5'-phosphate. Uracil + D-Ribose 5-phosphate <=> Pseudouridine 5'-phosphate + H2O (R01055, EC 4.2.1.70). Catalysed by pseudouridylate synthase / pseudouridine kinase: 142947913.
* CMP <=> Cytidine. ATP + Cytidine <=> ADP + CMP (R00513, EC 2.7.1.48). Catalysed by uridine kinase: 142941679, uck1 (142944969), uck2b (142955909), uckl1b (142959634), uckl1a (142960719), uck2a (142967845).
* CMP <=> Cytidine. UTP + Cytidine <=> UDP + CMP (R00516). Catalysed by uridine kinase: 142941679, uck1, uck2b, uckl1b, uckl1a, uck2a.
* CMP <=> Cytidine. GTP + Cytidine <=> GDP + CMP (R00517, EC 2.7.1.48). Catalysed by uridine kinase: 142941679, uck1, uck2b, uckl1b, uckl1a, uck2a.
* CMP <=> Cytidine. dATP + Cytidine <=> dADP + CMP (R01548). Catalysed by uridine kinase: 142941679, uck1, uck2b, uckl1b, uckl1a, uck2a.
* CMP <=> Cytidine. dGTP + Cytidine <=> dGDP + CMP (R02091). Catalysed by uridine kinase: 142941679, uck1, uck2b, uckl1b, uckl1a, uck2a.
* CMP <=> Cytidine. dCTP + Cytidine <=> dCDP + CMP (R02371). Catalysed by uridine kinase: 142941679, uck1, uck2b, uckl1b, uckl1a, uck2a.
* CMP <=> Cytidine. dUTP + Cytidine <=> dUDP + CMP (R02372). Catalysed by uridine kinase: 142941679, uck1, uck2b, uckl1b, uckl1a, uck2a.
* CDP <=> CMP. ATP + CMP <=> ADP + CDP (R00512, EC 2.7.4.14). Catalysed by UMP-CMP kinase: cmpk1.
* dUDP <=> dUMP. ATP + dUMP <=> ADP + dUDP (R02098, EC 2.7.4.9). Catalysed by dTMP kinase: dtymk.
* D-Proline <=> 1-Pyrroline-2-carboxylate. D-Proline + Oxygen <=> 1-Pyrroline-2-carboxylate + Hydrogen peroxide (R02894, EC 1.4.3.3). Catalysed by D-amino-acid oxidase: 142957601.
* Cadaverine <=> 5-Aminopentanal. Cadaverine + H2O + Oxygen <=> 5-Aminopentanal + Ammonia + Hydrogen peroxide (R06740, EC 1.4.3.21). Catalysed by primary-amine oxidase: aoc2 (142938590).
* D-Serine <=> Pyruvate. D-Serine <=> Pyruvate + Ammonia (R00221, EC 4.3.1.18). Catalysed by D-serine ammonia-lyase: 142956361.
* L-Serine <=> L-Cysteine. L-Serine + Hydrogen sulfide <=> L-Cysteine + H2O (R00891, EC 4.2.1.22). Catalysed by cystathionine beta-synthase: cbsa.
* Chitin <=> N-Acetyl-D-glucosamine. Chitin + H2O <=> N-Acetyl-D-glucosamine + Chitin (R01206, EC 3.2.1.14). Catalysed by chitinase: 142955340.
* Chitin <=> Chitobiose. Chitin + H2O <=> Chitobiose + Chitin (R02334, EC 3.2.1.14). Catalysed by chitinase: 142955340.
* Uroporphyrinogen I <=> Coproporphyrinogen I. Uroporphyrinogen I <=> Coproporphyrinogen I + 4 CO2 (R04972, EC 4.1.1.37). Catalysed by uroporphyrinogen decarboxylase: urod.
* alpha-D-Ribose 1-phosphate <=> D-Ribose 5-phosphate (R01057, EC 5.4.2.2). Catalysed by phosphoglucomutase: pgm1, 142956518.
* UMP <=> Uridine. UMP + H2O <=> Uridine + Orthophosphate (R00963, EC 3.1.3.5). Catalysed by 5'-nucleotidase: 142942244, nt5c2a, nt5c2l1, nt5c2b, 142968299, nt5c1aa.
* UMP <=> Uridine. UTP + Uridine <=> UDP + UMP (R00967). Catalysed by uridine kinase: 142941679, uck1, uck2b, uckl1b, uckl1a, uck2a.
* UMP <=> Uridine. GTP + Uridine <=> GDP + UMP (R00968, EC 2.7.1.48). Catalysed by uridine kinase: 142941679, uck1, uck2b, uckl1b, uckl1a, uck2a.
* UMP <=> Uridine. ITP + Uridine <=> IDP + UMP (R00970). Catalysed by uridine kinase: 142941679, uck1, uck2b, uckl1b, uckl1a, uck2a.
* UMP <=> Uridine. dGTP + Uridine <=> dGDP + UMP (R01880). Catalysed by uridine kinase: 142941679, uck1, uck2b, uckl1b, uckl1a, uck2a.
* UMP <=> Uridine. dTTP + Uridine <=> dTDP + UMP (R02097). Catalysed by uridine kinase: 142941679, uck1, uck2b, uckl1b, uckl1a, uck2a.
* UMP <=> Uridine. dCTP + Uridine <=> dCDP + UMP (R02327). Catalysed by uridine kinase: 142941679, uck1, uck2b, uckl1b, uckl1a, uck2a.
* UMP <=> Uridine. dUTP + Uridine <=> dUDP + UMP (R02332). Catalysed by uridine kinase: 142941679, uck1, uck2b, uckl1b, uckl1a, uck2a.
* Riboflavin <=> FMN. FMN + H2O <=> Riboflavin + Orthophosphate (R00548, EC 3.1.3.2). Catalysed by tartrate-resistant acid phosphatase type 5: acp5a (142948666).
* 1-Phosphatidyl-D-myo-inositol <=> Inositol 1-phosphate. 1-Phosphatidyl-D-myo-inositol + H2O <=> Inositol 1-phosphate + 1,2-Diacyl-sn-glycerol (R03332, EC 3.1.4.11). Catalysed by phosphatidylinositol phospholipase C, gamma-1: 142946885, plcg1; phosphatidylinositol phospholipase C, delta: 142937592, plcd3a, 142951502, plcd4a, plcd4b; phosphatidylinositol phospholipase C, beta: plcb1l, plcb4b, plcb3, 142964051, plcb2; phosphatidylinositol phospholipase C, gamma-2: plcg2.
* Inositol 1-phosphate <=> myo-Inositol. Inositol 1-phosphate + H2O <=> myo-Inositol + Orthophosphate (R01185, EC 3.1.3.25). Catalysed by myo-inositol-1(or 4)-monophosphatase: impa1.
* myo-Inositol + CDP-diacylglycerol <=> 1-Phosphatidyl-D-myo-inositol. CDP-diacylglycerol + myo-Inositol <=> CMP + 1-Phosphatidyl-D-myo-inositol (R01802, EC 2.7.8.11). Catalysed by CDP-diacylglycerol--inositol 3-phosphatidyltransferase: cdipt (142943582).
* 1-Phosphatidyl-D-myo-inositol <=> 1-Phosphatidyl-1D-myo-inositol 3-phosphate. ATP + 1-Phosphatidyl-D-myo-inositol <=> ADP + 1-Phosphatidyl-1D-myo-inositol 3-phosphate (R03362, EC 2.7.1.137, 2.7.1.154). Catalysed by phosphatidylinositol 3-kinase: pik3c3 (142950910); phosphatidylinositol-4-phosphate 3-kinase: pik3c2a (142947755), pik3c2b (142954870).
* 1-Phosphatidyl-D-myo-inositol <=> 1-Phosphatidyl-1D-myo-inositol 3-phosphate. 1-Phosphatidyl-1D-myo-inositol 3-phosphate + H2O <=> 1-Phosphatidyl-D-myo-inositol + Orthophosphate (R03363, EC 3.1.3.64, 3.1.3.67). Catalysed by myotubularin: mtm1 (142946071); phosphatidylinositol-3,4,5-trisphosphate 3-phosphatase and dual-specificity protein phosphatase PTEN: 142931693, ptenb (142933982).
* 1-Phosphatidyl-D-myo-inositol <=> 1-Phosphatidyl-1D-myo-inositol 4-phosphate. 1-Phosphatidyl-1D-myo-inositol 4-phosphate + H2O <=> 1-Phosphatidyl-D-myo-inositol + Orthophosphate (R11680, EC 3.1.3.-). Catalysed by phosphatidylinositol 4-phosphatase: 142955145, sacm1la (142964986); phosphatidylinositol 4-phosphatase: inpp5f (142933123).
* 1-Phosphatidyl-1D-myo-inositol 4-phosphate <=> 1-Phosphatidyl-D-myo-inositol 4,5-bisphosphate. 1-Phosphatidyl-D-myo-inositol 4,5-bisphosphate + H2O <=> 1-Phosphatidyl-1D-myo-inositol 4-phosphate + Orthophosphate (R04404, EC 3.1.3.36). Catalysed by inositol polyphosphate 5-phosphatase INPP5B/F: ocrl (142962521); synaptojanin: synj1 (142959732).
* 1-Phosphatidyl-1D-myo-inositol 4-phosphate <=> 1-Phosphatidyl-1D-myo-inositol 3,4-bisphosphate. ATP + 1-Phosphatidyl-1D-myo-inositol 4-phosphate <=> ADP + 1-Phosphatidyl-1D-myo-inositol 3,4-bisphosphate (R05795, EC 2.7.1.154). Catalysed by phosphatidylinositol-4-phosphate 3-kinase: pik3c2a, pik3c2b.
* 1-Phosphatidyl-1D-myo-inositol 3,4-bisphosphate <=> 1-Phosphatidyl-1D-myo-inositol 3-phosphate. 1-Phosphatidyl-1D-myo-inositol 3,4-bisphosphate + H2O <=> 1-Phosphatidyl-1D-myo-inositol 3-phosphate + Orthophosphate (R07299, EC 3.1.3.66). Catalysed by inositol polyphosphate-4-phosphatase: inpp4b, inpp4ab, inpp4aa.
* (GlcN)1 (Ino(acyl)-P)1 (Man)4 (EtN)1 (P)1 <=> (GlcN)1 (Ino(acyl)-P)1 (Man)4 (EtN)2 (P)2. Phosphatidylethanolamine + G00140 <=> 1,2-Diacyl-sn-glycerol + G00141 (R05923, EC 2.7.-.-). Catalysed by GPI ethanolamine phosphate transferase 2/3 subunit F: pigf.
* (GlcN)1 (Ino(acyl)-P)1 (Man)4 (EtN)2 (P)2 <=> (GlcN)1 (Ino(acyl)-P)1 (Man)4 (EtN)3 (P)3. Phosphatidylethanolamine + G00141 <=> 1,2-Diacyl-sn-glycerol + G00151 (R05924, EC 2.7.-.-). Catalysed by GPI ethanolamine phosphate transferase 2/3 subunit F: pigf; ethanolamine phosphate transferase 2 subunit G: pigg.
* Sucrose <=> D-Glucose + D-Fructose. Sucrose + H2O <=> D-Fructose + D-Glucose (R00801, EC 3.2.1.20). Catalysed by lysosomal alpha-glucosidase: gaa2 (142949772).
* D-Glucose 1-phosphate <=> alpha-D-Glucose 1,6-bisphosphate. 3-Phospho-D-glyceroyl phosphate + D-Glucose 1-phosphate <=> 3-Phospho-D-glycerate + alpha-D-Glucose 1,6-bisphosphate (R01660, EC 2.7.1.106). Catalysed by glucose-1,6-bisphosphate synthase: pgm2l1 (142932558).
* Cellobiose <=> D-Glucose. Cellobiose + H2O <=> 2 D-Glucose (R00306, EC 3.2.1.21). Catalysed by beta-glucosidase: gba3.
* Cellodextrin <=> Cellobiose. Cellodextrin + (n-2) H2O <=> (n-2) D-Glucose + Cellobiose (R02887, EC 3.2.1.21). Catalysed by beta-glucosidase: gba3.
* beta-D-Glucoside <=> D-Glucose. beta-D-Glucoside + H2O <=> D-Glucose + ROH (R03527, EC 3.2.1.21). Catalysed by beta-glucosidase: gba3.
* D-Glucuronolactone <=> D-Glucarate. D-Glucuronolactone + NAD+ + 2 H2O <=> D-Glucarate + NADH + H+ (R02957, EC 1.2.1.3). Catalysed by aldehyde dehydrogenase family 9 member A1: aldh9a1b, aldh9a1a.1.
* L-Arabitol <=> L-Arabinose. L-Arabitol + NAD+ <=> L-Arabinose + NADH + H+ (R01758, EC 1.1.1.21). Catalysed by aldehyde reductase: 142970887.
* L-Arabitol <=> L-Arabinose. L-Arabitol + NADP+ <=> L-Arabinose + NADPH + H+ (R01759, EC 1.1.1.21). Catalysed by aldehyde reductase: 142970887.
* (GlcNAc)3 (Man)3 (Asn)1 <=> (GlcNAc)3 (LFuc)1 (Man)3 (Asn)1. GDP-L-fucose + G00014 <=> GDP + G10770 (R09319, EC 2.4.1.68). Catalysed by glycoprotein 6-alpha-L-fucosyltransferase: fut8b.
* Indole-3-acetaldehyde <=> Indole-3-acetate. Indole-3-acetaldehyde + NAD+ + H2O <=> Indole-3-acetate + NADH + H+ (R02678, EC 1.2.1.3). Catalysed by aldehyde dehydrogenase family 9 member A1: aldh9a1b, aldh9a1a.1.
* 3,4-Dihydroxyphenylacetaldehyde <=> 3,4-Dihydroxyphenylacetate. 3,4-Dihydroxyphenylacetaldehyde + NAD+ + H2O <=> 3,4-Dihydroxyphenylacetate + NADH + H+ (R03300, EC 1.2.1.5). Catalysed by aldehyde dehydrogenase (NAD(P)+): aldh3b4.
* 3,4-Dihydroxyphenylacetaldehyde <=> 3,4-Dihydroxyphenylacetate. 3,4-Dihydroxyphenylacetaldehyde + NADP+ + H2O <=> 3,4-Dihydroxyphenylacetate + NADPH + H+ (R03302, EC 1.2.1.5). Catalysed by aldehyde dehydrogenase (NAD(P)+): aldh3b4.
* L-Kynurenine <=> 4-(2-Aminophenyl)-2,4-dioxobutanoate. L-Kynurenine + 2-Oxoglutarate <=> 4-(2-Aminophenyl)-2,4-dioxobutanoate + L-Glutamate (R01956, EC 2.6.1.7). Catalysed by kynurenine/2-aminoadipate aminotransferase: aadat.
* 3-Hydroxyanthranilate <=> Cinnavalininate. 2 3-Hydroxyanthranilate + 4 Oxygen <=> Cinnavalininate + 2 Superoxide + 2 Hydrogen peroxide + 2 H+ (R02670, EC 1.11.1.6). Catalysed by catalase: 142947705, cat.
* Nicotinate D-ribonucleotide <=> Nicotinate. Nicotinate D-ribonucleotide + Diphosphate + ADP + Orthophosphate <=> Nicotinate + 5-Phospho-alpha-D-ribose 1-diphosphate + ATP + H2O + H+ (R01724, EC 6.3.4.21). Catalysed by nicotinate phosphoribosyltransferase: naprt (142946886).
* 1-Methylnicotinamide <=> N1-Methyl-4-pyridone-5-carboxamide. 1-Methylnicotinamide + Oxygen + H2O <=> N1-Methyl-4-pyridone-5-carboxamide + Hydrogen peroxide + H+ (R04085, EC 1.2.3.1). Catalysed by aldehyde oxidase: aox6.
* 1-Methylnicotinamide <=> N1-Methyl-2-pyridone-5-carboxamide. 1-Methylnicotinamide + Oxygen + H2O <=> N1-Methyl-2-pyridone-5-carboxamide + Hydrogen peroxide + H+ (R08408, EC 1.2.3.1). Catalysed by aldehyde oxidase: aox6.
* Nicotinate D-ribonucleotide <=> Deamino-NAD+. Deamino-NAD+ + H2O <=> AMP + Nicotinate D-ribonucleotide (R03004, EC 3.6.1.22). Catalysed by NAD+ diphosphatase: nudt12 (142934355).
* Nicotinate D-ribonucleotide <=> Nicotinate D-ribonucleoside. Nicotinate D-ribonucleotide + H2O <=> Nicotinate D-ribonucleoside + Orthophosphate (R03346, EC 3.1.3.5). Catalysed by 5'-nucleotidase: 142942244, nt5c2a, nt5c2l1, nt5c2b, 142968299, nt5c1aa.
* Nicotinate D-ribonucleotide <=> Nicotinate D-ribonucleoside. Nicotinate D-ribonucleotide + ADP <=> Nicotinate D-ribonucleoside + ATP (R03347, EC 2.7.1.173). Catalysed by nicotinamide/nicotinate riboside kinase: mibp2 (142934312), mibp (142946560), 142956517.
* NAD+ <=> NADP+. ATP + NAD+ <=> ADP + NADP+ (R00104, EC 2.7.1.23). Catalysed by NAD+ kinase: nadkb (142956094).
* NAD+ <=> Nicotinamide. NAD+ + Histone N6-acetyl-L-lysine + H2O <=> Nicotinamide + Histone-L-lysine + O-Acetyl-ADP-ribose + H+ (R10633, EC 2.3.1.286). Catalysed by NAD-dependent protein deacetylase sirtuin 3: 142947372; NAD-dependent protein deacetylase sirtuin 5: sirt5 (142946882), 142956649.
* NAD+ <=> Nicotinamide. NAD+ + Protein N6-acetyl-L-lysine + H2O <=> Nicotinamide + Protein lysine + O-Acetyl-ADP-ribose + H+ (R10634, EC 2.3.1.286). Catalysed by NAD-dependent protein deacetylase sirtuin 3: 142947372; NAD-dependent protein deacetylase sirtuin 5: sirt5, 142956649.
* NAD+ <=> NADP+. NADPH + NAD+ + H+ <=> NADP+ + NADH + H+ (R13176, EC 7.1.1.1). Catalysed by proton-translocating NAD(P)+ transhydrogenase: nnt2 (142934161), nnt (142947802).
* dGDP <=> dGTP. dGTP + Pyruvate <=> dGDP + Phosphoenolpyruvate (R01858, EC 2.7.1.40). Catalysed by pyruvate kinase: pkma, pkmb.
* dCDP <=> dCMP. ATP + dCMP <=> ADP + dCDP (R01665, EC 2.7.4.14). Catalysed by UMP-CMP kinase: cmpk1.
* Links Enzyme N6-(lipoyl)lysine + 4-Methyl-2-oxopentanoate and [Dihydrolipoyllysine-residue (2-methylpropanoyl)transferase] S-(3-methylbutanoyl)dihydrolipoyllysine. 4-Methyl-2-oxopentanoate + Enzyme N6-(lipoyl)lysine <=> [Dihydrolipoyllysine-residue (2-methylpropanoyl)transferase] S-(3-methylbutanoyl)dihydrolipoyllysine + CO2 (R01702, EC 1.2.4.4). Catalysed by 2-oxoisovalerate dehydrogenase E1 component subunit alpha: bckdha.
* L-Arginine <=> N(omega)-Hydroxyarginine. L-Arginine + Oxygen + NADPH + H+ <=> N(omega)-Hydroxyarginine + NADP+ + H2O (R00558, EC 1.14.13.39). Catalysed by nitric-oxide synthase, brain: nos1 (142964225).
* N(omega)-Hydroxyarginine <=> Nitric oxide. NADPH + 2 N(omega)-Hydroxyarginine + 2 Oxygen + H+ <=> NADP+ + 2 Nitric oxide + 2 L-Citrulline + 2 H2O (R00111, EC 1.14.13.39). Catalysed by nitric-oxide synthase, brain: nos1.
* 4-Guanidinobutanoate <=> 4-Aminobutanoate. L-Arginine + 4-Aminobutanoate <=> L-Ornithine + 4-Guanidinobutanoate (R01989, EC 2.1.4.1). Catalysed by glycine amidinotransferase: gatm.
* 4-Aminobutanoate <=> Homocarnosine. Homocarnosine + H2O <=> 4-Aminobutanoate + L-Histidine (R01992, EC 3.4.13.18). Catalysed by cytosolic nonspecific dipeptidase: cndp2.
* D-Arginine <=> 5-Guanidino-2-oxopentanoate. D-Arginine + H2O + Oxygen <=> 5-Guanidino-2-oxopentanoate + Ammonia + Hydrogen peroxide (R02923, EC 1.4.3.3). Catalysed by D-amino-acid oxidase: 142957601.
* L-Citrulline <=> L-Arginine. 2 L-Arginine + 4 Oxygen + 3 NADPH + 3 H+ <=> 2 Nitric oxide + 2 L-Citrulline + 3 NADP+ + 4 H2O (R00557, EC 1.14.13.39). Catalysed by nitric-oxide synthase, brain: nos1.
* Pyridoxamine phosphate <=> Pyridoxamine. Pyridoxamine + Orthophosphate <=> Pyridoxamine phosphate + H2O (R02494, EC 3.1.3.74). Catalysed by pyridoxal phosphatase: pdxp.
* D-Gluconic acid <=> D-Glucono-1,5-lactone. D-Glucono-1,5-lactone + H2O <=> D-Gluconic acid (R01519, EC 3.1.1.17). Catalysed by gluconolactonase: rgn.
* Tryptamine <=> Indole-3-acetaldehyde. Tryptamine + H2O + Oxygen <=> Indole-3-acetaldehyde + Ammonia + Hydrogen peroxide (R02173, EC 1.4.3.4). Catalysed by monoamine oxidase: maoa.
* Pregnenolone <=> 3beta-Hydroxypregn-5-en-20-one sulfate. Pregnenolone + Sulfate <=> 3beta-Hydroxypregn-5-en-20-one sulfate + H2O (R08942, EC 3.1.6.2). Catalysed by steryl-sulfatase: sts.
* 11beta-Hydroxyandrost-4-ene-3,17-dione <=> Adrenosterone. 11beta-Hydroxyandrost-4-ene-3,17-dione + NADP+ <=> Adrenosterone + NADPH + H+ (R04758, EC 1.1.1.146). Catalysed by corticosteroid 11-beta-dehydrogenase isozyme 1: hsd11b1la.
* Dehydroepiandrosterone <=> Dehydroepiandrosterone sulfate. Dehydroepiandrosterone sulfate + H2O <=> Dehydroepiandrosterone + Sulfate (R03404, EC 3.1.6.2). Catalysed by steryl-sulfatase: sts.
* Estrone <=> Estradiol-17beta. Estradiol-17beta + NAD+ <=> Estrone + NADH + H+ (R02352, EC 1.1.1.62). Catalysed by 17beta-estradiol 17-dehydrogenase: hsd17b1 (142936769); 17beta-estradiol 17-dehydrogenase / very-long-chain 3-oxoacyl-CoA reductase: hsd17b12b (142934198), hsd17b12a (142947732); 17beta-estradiol 17-dehydrogenase / 3alpha(17beta)-hydroxysteroid dehydrogenase (NAD+) / 3-oxoacyl-[acyl-carrier protein] reductase alpha subunit: 142964972.
* Estriol <=> 16alpha-Hydroxyestrone. Estriol + NAD+ <=> 16alpha-Hydroxyestrone + NADH + H+ (R04681, EC 1.1.1.62). Catalysed by 17beta-estradiol 17-dehydrogenase: hsd17b1; 17beta-estradiol 17-dehydrogenase / very-long-chain 3-oxoacyl-CoA reductase: hsd17b12b, hsd17b12a; 17beta-estradiol 17-dehydrogenase / 3alpha(17beta)-hydroxysteroid dehydrogenase (NAD+) / 3-oxoacyl-[acyl-carrier protein] reductase alpha subunit: 142964972.
* Estriol <=> 16alpha-Hydroxyestrone. Estriol + NADP+ <=> 16alpha-Hydroxyestrone + NADPH + H+ (R04682, EC 1.1.1.62). Catalysed by 17beta-estradiol 17-dehydrogenase: hsd17b1; 17beta-estradiol 17-dehydrogenase / very-long-chain 3-oxoacyl-CoA reductase: hsd17b12b, hsd17b12a; 17beta-estradiol 17-dehydrogenase / 3alpha(17beta)-hydroxysteroid dehydrogenase (NAD+) / 3-oxoacyl-[acyl-carrier protein] reductase alpha subunit: 142964972.
* Estrone <=> Estradiol-17beta. Estradiol-17beta + NADP+ <=> Estrone + NADPH + H+ (R02353, EC 1.1.1.62). Catalysed by 17beta-estradiol 17-dehydrogenase: hsd17b1; 17beta-estradiol 17-dehydrogenase / very-long-chain 3-oxoacyl-CoA reductase: hsd17b12b, hsd17b12a; 17beta-estradiol 17-dehydrogenase / 3alpha(17beta)-hydroxysteroid dehydrogenase (NAD+) / 3-oxoacyl-[acyl-carrier protein] reductase alpha subunit: 142964972.
* Thymine <=> Thymidine. Thymidine + Orthophosphate <=> Thymine + 2-Deoxy-D-ribose 1-phosphate (R01570, EC 2.4.2.4). Catalysed by thymidine phosphorylase: tymp (142971157).
* Thymidine <=> dTMP. ATP + Thymidine <=> ADP + dTMP (R01567, EC 2.7.1.21). Catalysed by thymidine kinase: tk1 (142948478).
* Thymidine <=> dTMP. dTMP + H2O <=> Thymidine + Orthophosphate (R01569, EC 3.1.3.5, 3.1.3.89). Catalysed by 5'-nucleotidase: 142942244, nt5c2a, nt5c2l1, nt5c2b, 142968299, nt5c1aa; 5'-deoxynucleotidase: hddc2.
* (GalNAc)1 (GlcNAc)1 (Ser/Thr)1 <=> (Gal)1 (GalNAc)1 (GlcNAc)1 (Ser/Thr)1. UDP-D-galactose + G00031 <=> UDP + G00032 (R07628, EC 2.4.1.-). Catalysed by beta-1,4-galactosyltransferase 5: b4galt5.
* HCO3- <=> CO2. HCO3- + H+ <=> CO2 + H2O (R10092, EC 4.2.1.1). Catalysed by carbonic anhydrase: ca7 (142933673).
* Maltose <=> D-Glucose. Maltose + H2O <=> 2 D-Glucose (R00028, EC 3.2.1.20). Catalysed by lysosomal alpha-glucosidase: gaa2.
* 6-Pyruvoyltetrahydropterin <=> 6-Lactoyl-5,6,7,8-tetrahydropterin. 6-Lactoyl-5,6,7,8-tetrahydropterin + NADP+ <=> 6-Pyruvoyltetrahydropterin + NADPH + H+ (R04285, EC 1.1.1.184, 1.1.1.21). Catalysed by aldehyde reductase: 142970887; carbonyl reductase 1: cbr1 (142964029).
* Tetrahydrobiopterin <=> Dihydrobiopterin. Dihydrobiopterin + NADH + H+ <=> Tetrahydrobiopterin + NAD+ (R01793, EC 1.5.1.34). Catalysed by dihydropteridine reductase: qdpra (142962866).
* 7,8-Dihydrobiopterin <=> Sepiapterin. 7,8-Dihydrobiopterin + NADP+ <=> Sepiapterin + NADPH + H+ (R02975, EC 1.1.1.184). Catalysed by carbonyl reductase 1: cbr1.
* Tetrahydrobiopterin <=> Dihydrobiopterin. Dihydrobiopterin + NADPH + H+ <=> Tetrahydrobiopterin + NADP+ (R01794, EC 1.5.1.34). Catalysed by dihydropteridine reductase: qdpra.
* Tetrahydrobiopterin <=> 4a-Hydroxytetrahydrobiopterin. L-Tyrosine + Tetrahydrobiopterin + Oxygen <=> 3,4-Dihydroxy-L-phenylalanine + 4a-Hydroxytetrahydrobiopterin (R07212, EC 1.14.16.2). Catalysed by tyrosine 3-monooxygenase: th.
* Tetrahydrobiopterin <=> 4a-Hydroxytetrahydrobiopterin. L-Tryptophan + Tetrahydrobiopterin + Oxygen <=> 5-Hydroxy-L-tryptophan + 4a-Hydroxytetrahydrobiopterin (R07213, EC 1.14.16.4). Catalysed by tryptophan 5-monooxygenase: tph2, tph1a.
* Tetrahydrobiopterin <=> 6-(1'-Hydroxy-2'-oxopropyl)-tetrahydropterin. Tetrahydrobiopterin + NADP+ <=> 6-(1'-Hydroxy-2'-oxopropyl)-tetrahydropterin + NADPH + H+ (R11764, EC 1.1.1.21). Catalysed by aldehyde reductase: 142970887.
* Naringenin <=> Naringenin 7-O-beta-D-glucoside. Naringenin 7-O-beta-D-glucoside + H2O <=> Naringenin + beta-D-Glucose (R13081, EC 3.2.1.21). Catalysed by beta-glucosidase: gba3.
